One subsystem of AGORA2 Escherichia coli DEC11A, a genome-scale metabolic model of Escherichia coli DEC11A, version 2.01: 203 reactions and 72 genes (part 1 of 2).

1. CDPcholine:1-alkenyl-2-acylglycerol cholinephosphotransferase
   1-Alkenyl-2-acylglycerol + CDPcholine <-> Choline plasmalogen + CMP + proton  (cytosol)
   Genes: WP_001297350.1

2. Acetyl-CoA:1-alkyl-sn-glycero-3-phosphate 2-O-acetyltransferase
   1-alkyl-sn-glycerol 3-phosphate(1-) + Acetyl-CoA + proton <-> 2-Acetyl-1-alkyl-sn-glycero-3-phosphate + Coenzyme A  (cytosol)
   Genes: BE91_RS14720 or WP_000989414.1

3. 14-methyl-hexa-decanoyl-ACP[acyl-carrier-protein] transferase, EC 2.3.1.180
   14-methyl-hexa-decanoyl-ACP + Coenzyme A <-> acyl carrier protein + fa12coa,Anteiso-C17:0 CoA Anteisoheptadecanoyl-CoA  (cytosol)
   Genes: BE91_RS18410
   MetaNetX MNXR53361

4. 2-methylbutanoyl-CoA[acyl-carrier-protein] transferase, EC 2.3.1.180
   2-methylbutanoyl-CoA(4-) + acyl carrier protein <-> 2-methylbutanoyl-ACP,2-methylbutyryl-ACP + Coenzyme A  (cytosol)
   Genes: BE91_RS18410
   MetaNetX MNXR53357

5. 12-methyl-tetra-decanoyl-ACP[acyl-carrier-protein] transferase, EC 2.3.1.180
   12-methyl-tetra-decanoyl-ACP + Coenzyme A <-> acyl carrier protein + fa4coa,Anteiso-C15:0 CoA Anteisopentadecanoyl-CoA  (cytosol)
   Genes: BE91_RS18410
   MetaNetX MNXR53360

6. 2-methylpropionyl-CoA[acyl-carrier-protein] transferase, EC 2.3.1.180
   acyl carrier protein + isobutyryl-CoA(4-) <-> 2-methylpropionyl-ACP,isobutyryl-ACP + Coenzyme A  (cytosol)
   Genes: BE91_RS18410
   MetaNetX MNXR53359

7. 14-methyl-pentadecanoyl-ACP[acyl-carrier-protein] transferase, EC 2.3.1.180
   14-methyl-pentadecanoyl-ACP + Coenzyme A <-> acyl carrier protein + fa6coa,Iso-C16:0 CoA Isohexadecanoyl-CoA  (cytosol)
   Genes: BE91_RS18410
   MetaNetX MNXR53365

8. 15-methyl-hexa-decanoyl-ACP[acyl-carrier-protein] transferase, EC 2.3.1.180
   15-methyl-hexa-decanoyl-ACP + Coenzyme A <-> acyl carrier protein + fa11coa, Iso-C17:0 CoA Isoheptadecanoyl-CoA  (cytosol)
   Genes: BE91_RS18410
   MetaNetX MNXR53363

9. 13-methyl-tetra-decanoyl-ACP[acyl-carrier-protein] transferase, EC 2.3.1.180
   13-methyl-tetra-decanoyl-ACP + Coenzyme A <-> acyl carrier protein + fa3coa,Iso-C15:0 CoA Isopentadecanoyl-CoA  (cytosol)
   Genes: BE91_RS18410
   MetaNetX MNXR53362

10. 12-methyl-tridecanoyl-ACP[acyl-carrier-protein] transferase, EC 2.3.1.180
   12-methyl-tridecanoyl-ACP + Coenzyme A <-> acyl carrier protein + fa1coa,Iso-C14:0 CoA Isotetradecanoyl-CoA  (cytosol)
   Genes: BE91_RS18410
   MetaNetX MNXR53364

11. 3-methylbutanoyl-CoA[acyl-carrier-protein] transferase, EC 2.3.1.180
   acyl carrier protein + Isovaleryl-CoA <-> 3-methylbutanoyl-ACP,isovaleryl-ACP + Coenzyme A  (cytosol)
   Genes: BE91_RS18410
   MetaNetX MNXR53358

12. hexadecanoyl-ACP[acyl-carrier-protein] transferase, EC 2.3.1.180
   Coenzyme A + Palmitoyl-ACP (n-C16:0ACP) <-> acyl carrier protein + Palmitoyl-CoA (n-C16:0CoA)  (cytosol)
   Genes: BE91_RS18410
   MetaNetX MNXR78083

13. stearyl-ACP[acyl-carrier-protein] transferase, EC 2.3.1.180
   Coenzyme A + Octadecanoyl-ACP (n-C18:0ACP) <-> acyl carrier protein + Stearoyl-CoA (n-C18:0CoA)  (cytosol)
   Genes: BE91_RS18410
   MetaNetX MNXR53368

14. tetradecanoyl-ACP[acyl-carrier-protein] transferase, EC 2.3.1.180
   Coenzyme A + Myristoyl-ACP (n-C14:0ACP) <-> acyl carrier protein + Tetradecanoyl-CoA (n-C14:0CoA)  (cytosol)
   Genes: BE91_RS18410
   MetaNetX MNXR53366

15. myristoyl-1-acylglycerol-3-phosphate O-acyltransferase, EC 2.3.1.51
   1-tetradecanoyl-sn-glycerol 3-phosphate + Tetradecanoyl-CoA (n-C14:0CoA) -> Coenzyme A + 1,2-ditetradecanoyl-sn-glycerol 3-phosphate  (cytosol)
   Genes: BE91_RS07690 or WP_000965712.1
   MetaNetX MNXR94333

16. CDP-diacylglycerol synthetase (n-C14:0), EC 2.7.7.41
   CTP + proton + 1,2-ditetradecanoyl-sn-glycerol 3-phosphate -> CDP-1,2-ditetradecanoylglycerol + Diphosphate  (cytosol)
   Genes: WP_000922446.1 or BE91_RS16320 or BE91_RS23485
   MetaNetX MNXR82152

17. CDP-Diacylglycerol pyrophostatase (n-C14:0), EC 3.6.1.26
   CDP-1,2-ditetradecanoylglycerol + Water -> CMP + 2 proton + 1,2-ditetradecanoyl-sn-glycerol 3-phosphate  (cytosol)
   Genes: WP_000708998.1 or BE91_RS03165
   MetaNetX MNXR81884

18. Phosphatidylglycerol synthase (n-C14:0), EC 2.7.8.5
   CDP-1,2-ditetradecanoylglycerol + Glycerol 3-phosphate -> CMP + proton + Phosphatidylglycerophosphate (ditetradecanoyl, n-C14:0)  (cytosol)
   Genes: BE91_RS13685 or BE91_RS16325 or WP_001160187.1
   MetaNetX MNXR69693

19. phosphatidylglycerol phosphate phosphatase (n-C14:0), EC 3.1.3.27
   Water + Phosphatidylglycerophosphate (ditetradecanoyl, n-C14:0) -> Phosphatidylglycerol (ditetradecanoyl, n-C14:0) + hydrogenphosphate  (cytosol)
   Genes: (WP_000154044.1 or BE91_RS22575) or (WP_001256538.1 or BE91_RS17105)
   MetaNetX MNXR94243

20. myristoyl-cardiolipin synthase, EC 2.7.8.-
   2 Phosphatidylglycerol (ditetradecanoyl, n-C14:0) <-> cardiolipin (tetratetradecanoyl, n-C14:0) + Glycerol  (cytosol)
   Genes: BE91_RS17300 or BE91_RS20605
   MetaNetX MNXR94338

21. palmitoyl-cardiolipin synthase, EC 2.7.8.-
   2 Phosphatidylglycerol (dihexadecanoyl, n-C16:0) <-> cardiolipin (tetrahexadecanoyl, n-C16:0) + Glycerol  (cytosol)
   Genes: BE91_RS20605 or BE91_RS17300
   MetaNetX MNXR80553

22. stearoyl-cardiolipin synthase, EC 2.7.8.-
   2 Phosphatidylglycerol (dioctadecanoyl, n-C18:0) <-> cardiolipin (tetraoctadecanoyl, n-C18:0) + Glycerol  (cytosol)
   Genes: BE91_RS20605 or BE91_RS17300
   MetaNetX MNXR80555

23. anteisopentadecanoyl-cardiolipin synthase, EC 2.7.8.-
   2 Phosphatidylglycerol (12-methyl-tetradecanoyl, anteiso-C15) <-> cardiolipin (12-methyl-tetradecanoyl, anteiso-C15) + Glycerol  (cytosol)
   Genes: BE91_RS20605 or BE91_RS17300
   MetaNetX MNXR80560

24. anteisoheptadecanoyl-cardiolipin synthase, EC 2.7.8.-
   2 Phosphatidylglycerol (14-methyl-hexadecanoyl, anteiso-C17) <-> cardiolipin (14-methyl-hexadecanoyl, anteiso-C17) + Glycerol  (cytosol)
   Genes: BE91_RS20605 or BE91_RS17300
   MetaNetX MNXR80557

25. isotetradecanoyl-cardiolipin synthase, EC 2.7.8.-
   2 Phosphatidylglycerol (12-methyltridecanoyl, iso-C14) <-> cardiolipin (12-methyl-tridecanoyl, iso-C14) + Glycerol  (cytosol)
   Genes: BE91_RS20605 or BE91_RS17300
   MetaNetX MNXR80558

26. isopentadecanoyl-cardiolipin synthase, EC 2.7.8.-
   2 Phosphatidylglycerol (13-methyltetradecanoyl, iso-C15) <-> cardiolipin (13-methyl-tetradecanoyl, iso-C15) + Glycerol  (cytosol)
   Genes: BE91_RS17300 or BE91_RS20605
   MetaNetX MNXR80559

27. isohexadecanoyl-cardiolipin synthase, EC 2.7.8.-
   2 Phosphatidylglycerol (14-methylpentadecanoyl, iso-C16) <-> cardiolipin (14-methyl-pentadecanoyl, iso-C16) + Glycerol  (cytosol)
   Genes: BE91_RS20605 or BE91_RS17300
   MetaNetX MNXR80561

28. isoheptadecanoyl-cardiolipin synthase, EC 2.7.8.-
   2 Phosphatidylglycerol (15-methyl-hexadecanoyl, iso-C17) <-> cardiolipin (15-methyl-hexadecanoyl, iso-C17) + Glycerol  (cytosol)
   Genes: BE91_RS17300 or BE91_RS20605
   MetaNetX MNXR80556

29. Glycerol dehydrogenase, EC 1.1.1.6
   Glycerol + Nicotinamide adenine dinucleotide -> glycerone + proton + Nicotinamide adenine dinucleotide - reduced  (cytosol)
   Genes: (BE91_RS03015 or WP_000374004.1 or BE91_RS21715) or (BE91_RS21715 or WP_000374004.1 or BE91_RS03015)
   MetaNetX MNXR69172

30. Glycerol Kinase, EC 2.7.1.30
   ATP + Glycerol -> ADP + Glycerol 3-phosphate + proton  (cytosol)
   Genes: BE91_RS03125 or WP_029208390.1
   Rhea 21647; KEGG R00847; MetaNetX MNXR100348

31. glycerol-3-phosphate acyltransferase (C12:0), EC 2.3.1.15
   Dodecanoyl-ACP (n-C12:0ACP) + Glycerol 3-phosphate -> 1-acyl-sn-glycerol 3-phosphate(2-) + acyl carrier protein  (cytosol)
   Genes: (WP_001272796.1 or BE91_RS02500) or (BE91_RS18420 and BE91_RS07520)
   MetaNetX MNXR55513

32. 1-tetradecanoyl-sn-glycerol 3-phosphate O-acyltransferase (n-C12:0), EC 2.3.1.51
   1-acyl-sn-glycerol 3-phosphate(2-) + Dodecanoyl-ACP (n-C12:0ACP) -> acyl carrier protein + 1,2-didodecanoyl-sn-glycerol 3-phosphate  (cytosol)
   Genes: WP_000965712.1 or BE91_RS07690
   MetaNetX MNXR68311

33. CDP-diacylglycerol synthetase (n-C12:0), EC 2.7.7.41
   CTP + proton + 1,2-didodecanoyl-sn-glycerol 3-phosphate -> CDP-1,2-didodecanoylglycerol + Diphosphate  (cytosol)
   Genes: BE91_RS23485 or BE91_RS16320 or WP_000922446.1
   MetaNetX MNXR68647

34. CDP-Diacylglycerol pyrophostatase (n-C12:0), EC 3.6.1.26
   CDP-1,2-didodecanoylglycerol + Water -> CMP + 2 proton + 1,2-didodecanoyl-sn-glycerol 3-phosphate  (cytosol)
   Genes: WP_000708998.1 or BE91_RS03165
   MetaNetX MNXR68488

35. Phosphatidylglycerol synthase (n-C12:0), EC 2.7.8.5
   CDP-1,2-didodecanoylglycerol + Glycerol 3-phosphate -> CMP + proton + Phosphatidylglycerophosphate (didodecanoyl, n-C12:0)  (cytosol)
   Genes: WP_001160187.1 or BE91_RS13685 or BE91_RS16325
   MetaNetX MNXR69692

36. phosphatidylglycerol phosphate phosphatase (n-C14:0), EC 3.1.3.27
   Water + Phosphatidylglycerophosphate (didodecanoyl, n-C12:0) -> Phosphatidylglycerol (didodecanoyl, n-C12:0) + hydrogenphosphate  (cytosol)
   Genes: (WP_000154044.1 or BE91_RS22575) or (WP_001256538.1 or BE91_RS17105)
   MetaNetX MNXR69680

37. Phosphatidylserine syntase (n-C12:0), EC 2.7.8.8
   CDP-1,2-didodecanoylglycerol + L-serine -> CMP + proton + phosphatidylserine (didodecanoyl, n-C12:0)  (cytosol)
   Genes: BE91_RS10585
   MetaNetX MNXR69812

38. Phosphatidylserine decarboxylase (n-C12:0), EC 4.1.1.65
   proton + phosphatidylserine (didodecanoyl, n-C12:0) -> Carbon dioxide + phosphatidylethanolamine (didodecanoyl, n-C12:0)  (cytosol)
   Genes: BE91_RS01905
   MetaNetX MNXR84034

39. Lysophospholipase L1 (2-acylglycerophosphotidate, n-C12:0), EC 3.1.1.5
   1-acyl-sn-glycerol 3-phosphate(2-) + Water -> laurate + Glycerol 3-phosphate + proton  (cytosol)
   Genes: WP_000487654.1 or BE91_RS03630
   MetaNetX MNXR3269

40. glycerol-3-phosphate acyltransferase (C14:0), EC 2.3.1.15
   Glycerol 3-phosphate + Myristoyl-ACP (n-C14:0ACP) -> 1-tetradecanoyl-sn-glycerol 3-phosphate + acyl carrier protein  (cytosol)
   Genes: (BE91_RS02500 or WP_001272796.1) or (BE91_RS07520 and BE91_RS18420)
   MetaNetX MNXR69065

41. 1-tetradecanoyl-sn-glycerol 3-phosphate O-acyltransferase (n-C14:0), EC 2.3.1.51
   1-tetradecanoyl-sn-glycerol 3-phosphate + Myristoyl-ACP (n-C14:0ACP) -> acyl carrier protein + 1,2-ditetradecanoyl-sn-glycerol 3-phosphate  (cytosol)
   Genes: WP_000965712.1 or BE91_RS07690
   MetaNetX MNXR81582

42. Lysophospholipase L1 (2-acylglycerophosphotidate, n-C14:0), EC 3.1.1.5
   1-tetradecanoyl-sn-glycerol 3-phosphate + Water -> Glycerol 3-phosphate + proton + tetradecanoate (n-C14:0)  (cytosol)
   Genes: BE91_RS03630 or WP_000487654.1
   MetaNetX MNXR3270

43. glycerol-3-phosphate acyltransferase (C14:1), EC 2.3.1.15
   Glycerol 3-phosphate + cis-tetradec-7-enoyl-[acyl-carrier protein] (n-C14:1) -> 1-tetradec-7-enoyl-sn-glycerol 3-phosphate + acyl carrier protein  (cytosol)
   Genes: (WP_001272796.1 or BE91_RS02500) or (BE91_RS18420 and BE91_RS07520)
   MetaNetX MNXR69066

44. 1-tetradec-7-enoyl-sn-glycerol 3-phosphate O-acyltransferase (n-C14:1), EC 2.3.1.51
   1-tetradec-7-enoyl-sn-glycerol 3-phosphate + cis-tetradec-7-enoyl-[acyl-carrier protein] (n-C14:1) -> acyl carrier protein + 1,2-ditetradec-7-enoyl-sn-glycerol 3-phosphate  (cytosol)
   Genes: BE91_RS07690 or WP_000965712.1
   MetaNetX MNXR68313

45. CDP-diacylglycerol synthetase (n-C14:1), EC 2.7.7.41
   CTP + proton + 1,2-ditetradec-7-enoyl-sn-glycerol 3-phosphate -> CDP-1,2-ditetradec-7-enoylglycerol + Diphosphate  (cytosol)
   Genes: BE91_RS16320 or BE91_RS23485 or WP_000922446.1
   MetaNetX MNXR68649

46. CDP-Diacylglycerol pyrophostatase (n-C14:1), EC 3.6.1.26
   CDP-1,2-ditetradec-7-enoylglycerol + Water -> CMP + 2 proton + 1,2-ditetradec-7-enoyl-sn-glycerol 3-phosphate  (cytosol)
   Genes: WP_000708998.1 or BE91_RS03165
   MetaNetX MNXR68490

47. Phosphatidylglycerol synthase (n-C14:1), EC 2.7.8.5
   CDP-1,2-ditetradec-7-enoylglycerol + Glycerol 3-phosphate -> CMP + proton + Phosphatidylglycerophosphate (ditetradec-7-enoyl, n-C14:1)  (cytosol)
   Genes: BE91_RS16325 or BE91_RS13685 or WP_001160187.1
   MetaNetX MNXR69694

48. phosphatidylglycerol phosphate phosphatase (n-C14:1), EC 3.1.3.27
   Water + Phosphatidylglycerophosphate (ditetradec-7-enoyl, n-C14:1) -> Phosphatidylglycerol (ditetradec-7-enoyl, n-C14:1) + hydrogenphosphate  (cytosol)
   Genes: (WP_000154044.1 or BE91_RS22575) or (WP_001256538.1 or BE91_RS17105)
   MetaNetX MNXR94244

49. Phosphatidylserine syntase (n-C14:1), EC 2.7.8.8
   CDP-1,2-ditetradec-7-enoylglycerol + L-serine -> CMP + proton + phosphatidylserine (ditetradec-7-enoyl, n-C14:1)  (cytosol)
   Genes: BE91_RS10585
   MetaNetX MNXR69814

50. Phosphatidylserine decarboxylase (n-C14:1), EC 4.1.1.65
   proton + phosphatidylserine (ditetradec-7-enoyl, n-C14:1) -> Carbon dioxide + phosphatidylethanolamine (ditetradec-7-enoyl, n-C14:1)  (cytosol)
   Genes: BE91_RS01905
   MetaNetX MNXR94266

51. Lysophospholipase L1 (2-acylglycerophosphotidate, n-C14:1), EC 3.1.1.5
   1-tetradec-7-enoyl-sn-glycerol 3-phosphate + Water -> Glycerol 3-phosphate + proton + tetradecenoate (n-C14:1)  (cytosol)
   Genes: BE91_RS03630 or WP_000487654.1
   MetaNetX MNXR69333

52. glycerol-3-phosphate acyltransferase (C16:0), EC 2.3.1.15
   Glycerol 3-phosphate + Palmitoyl-ACP (n-C16:0ACP) -> 1-hexadecanoyl-sn-glycerol 3-phosphate + acyl carrier protein  (cytosol)
   Genes: (BE91_RS02500 or WP_001272796.1) or (BE91_RS18420 and BE91_RS07520)
   MetaNetX MNXR69067

53. palmitoyl-1-acylglycerol-3-phosphate O-acyltransferase, EC 2.3.1.51
   1-hexadecanoyl-sn-glycerol 3-phosphate + Palmitoyl-CoA (n-C16:0CoA) -> Coenzyme A + 1,2-dihexadecanoyl-sn-glycerol 3-phosphate  (cytosol)
   Genes: WP_000965712.1 or BE91_RS07690
   MetaNetX MNXR94332

54. CDP-diacylglycerol synthetase (n-C16:0), EC 2.7.7.41
   CTP + proton + 1,2-dihexadecanoyl-sn-glycerol 3-phosphate -> CDP-1,2-dihexadecanoylglycerol + Diphosphate  (cytosol)
   Genes: BE91_RS23485 or BE91_RS16320 or WP_000922446.1
   MetaNetX MNXR82153

55. CDP-Diacylglycerol pyrophostatase (n-C16:0), EC 3.6.1.26
   CDP-1,2-dihexadecanoylglycerol + Water -> CMP + 2 proton + 1,2-dihexadecanoyl-sn-glycerol 3-phosphate  (cytosol)
   Genes: BE91_RS03165 or WP_000708998.1
   MetaNetX MNXR81885

56. Phosphatidylglycerol synthase (n-C16:0), EC 2.7.8.5
   CDP-1,2-dihexadecanoylglycerol + Glycerol 3-phosphate -> CMP + proton + Phosphatidylglycerophosphate (dihexadecanoyl, n-C16:0)  (cytosol)
   Genes: BE91_RS16325 or BE91_RS13685 or WP_001160187.1
   MetaNetX MNXR69695

57. phosphatidylglycerol phosphate phosphatase (n-C16:0), EC 3.1.3.27
   Water + Phosphatidylglycerophosphate (dihexadecanoyl, n-C16:0) -> Phosphatidylglycerol (dihexadecanoyl, n-C16:0) + hydrogenphosphate  (cytosol)
   Genes: (BE91_RS22575 or WP_000154044.1) or (WP_001256538.1 or BE91_RS17105)
   MetaNetX MNXR69683

58. Phosphatidylserine syntase (n-C16:0), EC 2.7.8.8
   CDP-1,2-dihexadecanoylglycerol + L-serine -> CMP + proton + phosphatidylserine (dihexadecanoyl, n-C16:0)  (cytosol)
   Genes: BE91_RS10585
   MetaNetX MNXR69815

59. Phosphatidylserine decarboxylase (n-C16:0), EC 4.1.1.65
   proton + phosphatidylserine (dihexadecanoyl, n-C16:0) -> Carbon dioxide + phosphatidylethanolamine (dihexadecanoyl, n-C16:0)  (cytosol)
   Genes: BE91_RS01905
   MetaNetX MNXR69804

60. 1-hexadecanoyl-sn-glycerol 3-phosphate O-acyltransferase (n-C16:0), EC 2.3.1.51
   1-hexadecanoyl-sn-glycerol 3-phosphate + Palmitoyl-ACP (n-C16:0ACP) -> acyl carrier protein + 1,2-dihexadecanoyl-sn-glycerol 3-phosphate  (cytosol)
   Genes: WP_000965712.1 or BE91_RS07690
   MetaNetX MNXR81583

61. Lysophospholipase L1 (2-acylglycerophosphotidate, n-C16:0), EC 3.1.1.5
   1-hexadecanoyl-sn-glycerol 3-phosphate + Water -> Glycerol 3-phosphate + proton + Hexadecanoate (n-C16:0)  (cytosol)
   Genes: BE91_RS03630 or WP_000487654.1
   MetaNetX MNXR69334

62. glycerol-3-phosphate acyltransferase (C16:1), EC 2.3.1.15
   Glycerol 3-phosphate + cis-hexadec-9-enoyl-[acyl-carrier protein] (n-C16:1) -> 1-hexadec-9-enoyl-sn-glycerol 3-phosphate + acyl carrier protein  (cytosol)
   Genes: (WP_001272796.1 or BE91_RS02500) or (BE91_RS07520 and BE91_RS18420)
   MetaNetX MNXR82925

63. 1-hexadec-7-enoyl-sn-glycerol 3-phosphate O-acyltransferase (n-C16:1), EC 2.3.1.51
   1-hexadec-9-enoyl-sn-glycerol 3-phosphate + cis-hexadec-9-enoyl-[acyl-carrier protein] (n-C16:1) -> acyl carrier protein + 1,2-dihexadec-9-enoyl-sn-glycerol 3-phosphate  (cytosol)
   Genes: WP_000965712.1 or BE91_RS07690
   MetaNetX MNXR81585

64. CDP-diacylglycerol synthetase (n-C16:1), EC 2.7.7.41
   CTP + proton + 1,2-dihexadec-9-enoyl-sn-glycerol 3-phosphate -> CDP-1,2-dihexadec-9-enoylglycerol + Diphosphate  (cytosol)
   Genes: WP_000922446.1 or BE91_RS16320 or BE91_RS23485
   MetaNetX MNXR68652

65. CDP-Diacylglycerol pyrophostatase (n-C16:1), EC 3.6.1.26
   CDP-1,2-dihexadec-9-enoylglycerol + Water -> CMP + 2 proton + 1,2-dihexadec-9-enoyl-sn-glycerol 3-phosphate  (cytosol)
   Genes: BE91_RS03165 or WP_000708998.1
   MetaNetX MNXR68493

66. Phosphatidylglycerol synthase (n-C16:1), EC 2.7.8.5
   CDP-1,2-dihexadec-9-enoylglycerol + Glycerol 3-phosphate -> CMP + proton + Phosphatidylglycerophosphate (dihexadec-9-enoyl, n-C16:1)  (cytosol)
   Genes: WP_001160187.1 or BE91_RS13685 or BE91_RS16325
   MetaNetX MNXR69697

67. phosphatidylglycerol phosphate phosphatase (n-C16:1), EC 3.1.3.27
   Water + Phosphatidylglycerophosphate (dihexadec-9-enoyl, n-C16:1) -> Phosphatidylglycerol (dihexadec-9-enoyl, n-C16:1) + hydrogenphosphate  (cytosol)
   Genes: (WP_000154044.1 or BE91_RS22575) or (WP_001256538.1 or BE91_RS17105)
   MetaNetX MNXR69685

68. Phosphatidylserine syntase (n-C16:1), EC 2.7.8.8
   CDP-1,2-dihexadec-9-enoylglycerol + L-serine -> CMP + proton + phosphatidylserine (dihexadec-9-enoyl, n-C16:1)  (cytosol)
   Genes: BE91_RS10585
   MetaNetX MNXR69816

69. Phosphatidylserine decarboxylase (n-C16:1), EC 4.1.1.65
   proton + phosphatidylserine (dihexadec-9-enoyl, n-C16:1) -> Carbon dioxide + phosphatidylethanolamine (dihexadec-9enoyl, n-C16:1)  (cytosol)
   Genes: BE91_RS01905
   MetaNetX MNXR84036

70. Lysophospholipase L1 (2-acylglycerophosphotidate, n-C16:1), EC 3.1.1.5
   1-hexadec-9-enoyl-sn-glycerol 3-phosphate + Water -> Glycerol 3-phosphate + proton + Hexadecenoate (n-C16:1)  (cytosol)
   Genes: WP_000487654.1 or BE91_RS03630
   MetaNetX MNXR80380

71. glycerol-3-phosphate acyltransferase (C18:0), EC 2.3.1.15
   Glycerol 3-phosphate + Octadecanoyl-ACP (n-C18:0ACP) -> 1-octadecanoyl-sn-glycerol 3-phosphate + acyl carrier protein  (cytosol)
   Genes: (WP_001272796.1 or BE91_RS02500) or (BE91_RS18420 and BE91_RS07520)
   MetaNetX MNXR82926

72. stearoyl-1-acylglycerol-3-phosphate O-acyltransferase, EC 2.3.1.51
   1-octadecanoyl-sn-glycerol 3-phosphate + Stearoyl-CoA (n-C18:0CoA) -> Coenzyme A + 1,2-dioctadecanoyl-sn-glycerol 3-phosphate  (cytosol)
   Genes: WP_000965712.1 or BE91_RS07690
   MetaNetX MNXR94334

73. CDP-diacylglycerol synthetase (n-C18:0), EC 2.7.7.41
   CTP + proton + 1,2-dioctadecanoyl-sn-glycerol 3-phosphate -> CDP-1,2-dioctadecanoylglycerol + Diphosphate  (cytosol)
   Genes: BE91_RS16320 or BE91_RS23485 or WP_000922446.1
   MetaNetX MNXR82154

74. CDP-Diacylglycerol pyrophostatase (n-C18:0), EC 3.6.1.26
   CDP-1,2-dioctadecanoylglycerol + Water -> CMP + 2 proton + 1,2-dioctadecanoyl-sn-glycerol 3-phosphate  (cytosol)
   Genes: BE91_RS03165 or WP_000708998.1
   MetaNetX MNXR81886

75. Phosphatidylglycerol synthase (n-C18:0), EC 2.7.8.5
   CDP-1,2-dioctadecanoylglycerol + Glycerol 3-phosphate -> CMP + proton + Phosphatidylglycerophosphate (dioctadecanoyl, n-C18:0)  (cytosol)
   Genes: BE91_RS13685 or BE91_RS16325 or WP_001160187.1
   MetaNetX MNXR69698

76. phosphatidylglycerol phosphate phosphatase (n-C18:0), EC 3.1.3.27
   Water + Phosphatidylglycerophosphate (dioctadecanoyl, n-C18:0) -> Phosphatidylglycerol (dioctadecanoyl, n-C18:0) + hydrogenphosphate  (cytosol)
   Genes: (BE91_RS22575 or WP_000154044.1) or (WP_001256538.1 or BE91_RS17105)
   MetaNetX MNXR69686

77. Phosphatidylserine syntase (n-C18:0), EC 2.7.8.8
   CDP-1,2-dioctadecanoylglycerol + L-serine -> CMP + proton + phosphatidylserine (dioctadecanoyl, n-C18:0)  (cytosol)
   Genes: BE91_RS10585
   MetaNetX MNXR69817

78. Phosphatidylserine decarboxylase (n-C18:0), EC 4.1.1.65
   proton + phosphatidylserine (dioctadecanoyl, n-C18:0) -> Carbon dioxide + phosphatidylethanolamine (dioctadecanoyl, n-C18:0)  (cytosol)
   Genes: BE91_RS01905
   MetaNetX MNXR69806

79. 1-octadecanoyl-sn-glycerol 3-phosphate O-acyltransferase (n-C18:0), EC 2.3.1.51
   1-octadecanoyl-sn-glycerol 3-phosphate + Octadecanoyl-ACP (n-C18:0ACP) -> acyl carrier protein + 1,2-dioctadecanoyl-sn-glycerol 3-phosphate  (cytosol)
   Genes: WP_000965712.1 or BE91_RS07690
   MetaNetX MNXR81586

80. Lysophospholipase L1 (2-acylglycerophosphotidate, n-C18:0), EC 3.1.1.5
   1-octadecanoyl-sn-glycerol 3-phosphate + Water -> Glycerol 3-phosphate + proton + octadecanoate (n-C18:0)  (cytosol)
   Genes: WP_000487654.1 or BE91_RS03630
   MetaNetX MNXR69336

81. glycerol-3-phosphate acyltransferase (C18:1), EC 2.3.1.15
   Glycerol 3-phosphate + cis-octadec-11-enoyl-[acyl-carrier protein] (n-C18:1) -> 1-octadec-11-enoyl-sn-glycerol 3-phosphate + acyl carrier protein  (cytosol)
   Genes: (WP_001272796.1 or BE91_RS02500) or (BE91_RS07520 and BE91_RS18420)
   MetaNetX MNXR82928

82. 1-octadec-7-enoyl-sn-glycerol 3-phosphate O-acyltransferase (n-C18:1), EC 2.3.1.51
   1-octadec-11-enoyl-sn-glycerol 3-phosphate + cis-octadec-11-enoyl-[acyl-carrier protein] (n-C18:1) -> acyl carrier protein + 1,2-dioctadec-11-enoyl-sn-glycerol 3-phosphate  (cytosol)
   Genes: BE91_RS07690 or WP_000965712.1
   MetaNetX MNXR81588

83. CDP-diacylglycerol synthetase (n-C18:1), EC 2.7.7.41
   CTP + proton + 1,2-dioctadec-11-enoyl-sn-glycerol 3-phosphate -> CDP-1,2-dioctadec-11-enoylglycerol + Diphosphate  (cytosol)
   Genes: BE91_RS23485 or BE91_RS16320 or WP_000922446.1
   MetaNetX MNXR68654

84. CDP-Diacylglycerol pyrophostatase (n-C18:1), EC 3.6.1.26
   CDP-1,2-dioctadec-11-enoylglycerol + Water -> CMP + 2 proton + 1,2-dioctadec-11-enoyl-sn-glycerol 3-phosphate  (cytosol)
   Genes: BE91_RS03165 or WP_000708998.1
   MetaNetX MNXR68495

85. Phosphatidylglycerol synthase (n-C18:1), EC 2.7.8.5
   CDP-1,2-dioctadec-11-enoylglycerol + Glycerol 3-phosphate -> CMP + proton + Phosphatidylglycerophosphate (dioctadec-11-enoyl, n-C18:1)  (cytosol)
   Genes: WP_001160187.1 or BE91_RS13685 or BE91_RS16325
   MetaNetX MNXR69699

86. phosphatidylglycerol phosphate phosphatase (n-C18:1), EC 3.1.3.27
   Water + Phosphatidylglycerophosphate (dioctadec-11-enoyl, n-C18:1) -> Phosphatidylglycerol (dioctadec-11-enoyl, n-C18:1) + hydrogenphosphate  (cytosol)
   Genes: (BE91_RS22575 or WP_000154044.1) or (BE91_RS17105 or WP_001256538.1)
   MetaNetX MNXR69687

87. Phosphatidylserine syntase (n-C18:1), EC 2.7.8.8
   CDP-1,2-dioctadec-11-enoylglycerol + L-serine -> CMP + proton + phosphatidylserine (dioctadec-11-enoyl, n-C18:1)  (cytosol)
   Genes: BE91_RS10585
   MetaNetX MNXR69818

88. Phosphatidylserine decarboxylase (n-C18:1), EC 4.1.1.65
   proton + phosphatidylserine (dioctadec-11-enoyl, n-C18:1) -> Carbon dioxide + phosphatidylethanolamine (dioctadec-11-enoyl, n-C18:1)  (cytosol)
   Genes: BE91_RS01905
   MetaNetX MNXR69807

89. Lysophospholipase L1 (2-acylglycerophosphotidate, n-C18:1), EC 3.1.1.5
   1-octadec-11-enoyl-sn-glycerol 3-phosphate + Water -> Glycerol 3-phosphate + proton + octadecenoate (n-C18:1)  (cytosol)
   Genes: BE91_RS03630 or WP_000487654.1
   MetaNetX MNXR69337

90. anteisopentadecanoyl-glycerol-3-phosphate O-acyltransferase, EC 2.3.1.15
   fa4coa,Anteiso-C15:0 CoA Anteisopentadecanoyl-CoA + Glycerol 3-phosphate + proton -> 1-anteisopentadecanoyl-sn-glycerol 3-phosphate (12-methyl-tetradecanoyl, anteiso-C15) + Coenzyme A  (cytosol)
   Genes: (BE91_RS02500 or WP_001272796.1) or (BE91_RS07520 and BE91_RS18420)
   MetaNetX MNXR28666

91. anteisopentadecanoyl-1-acylglycerol-3-phosphate O-acyltransferase, EC 2.3.1.51
   1-anteisopentadecanoyl-sn-glycerol 3-phosphate (12-methyl-tetradecanoyl, anteiso-C15) + fa4coa,Anteiso-C15:0 CoA Anteisopentadecanoyl-CoA -> Coenzyme A + proton + 1,2-dianteisopentadecanoyl-sn-glycerol 3-phosphate (12-methyl-tetradecanoyl, anteiso-C15)  (cytosol)
   Genes: WP_000965712.1 or BE91_RS07690
   MetaNetX MNXR28675

92. anteisopentadecanoyl-phosphatidate cytidylyltransferase, EC 2.7.7.41
   CTP + proton + 1,2-dianteisopentadecanoyl-sn-glycerol 3-phosphate (12-methyl-tetradecanoyl, anteiso-C15) -> CDP-1,2-dianteisopentadecanoylglycerol (12-methyl-tetradecanoyl, anteiso-C15) + Diphosphate  (cytosol)
   Genes: BE91_RS16320 or BE91_RS23485 or WP_000922446.1
   MetaNetX MNXR80505

93. anteisopentadecanoyl-CDPdiacylglycerolsn-glycerol-3-phosphate 3-phosphatidyltransferase, EC 2.7.8.5
   CDP-1,2-dianteisopentadecanoylglycerol (12-methyl-tetradecanoyl, anteiso-C15) + Glycerol 3-phosphate -> CMP + proton + Phosphatidylglycerophosphate (12-methyl-tetradecanoyl, anteiso-C15)  (cytosol)
   Genes: WP_001160187.1 or BE91_RS13685 or BE91_RS16325
   MetaNetX MNXR28720

94. anteisopentadecanoyl-Phosphatidylglycerophosphate phosphohydrolase, EC 3.1.3.27
   Water + Phosphatidylglycerophosphate (12-methyl-tetradecanoyl, anteiso-C15) -> Phosphatidylglycerol (12-methyl-tetradecanoyl, anteiso-C15) + hydrogenphosphate  (cytosol)
   Genes: (WP_000154044.1 or BE91_RS22575) or (BE91_RS17105 or WP_001256538.1)
   MetaNetX MNXR28726

95. anteisopentadecanoyl-CDPdiacylglycerol-serine O-phosphatidyltransferase, EC 2.7.8.8
   CDP-1,2-dianteisopentadecanoylglycerol (12-methyl-tetradecanoyl, anteiso-C15) + L-serine -> CMP + proton + Phosphatidylserine (12-methyl-tetradecanoyl, anteiso-C15)  (cytosol)
   Genes: BE91_RS10585
   MetaNetX MNXR28687

96. anteisopentadecanoyl-phosphatidylserine decarboxylase, EC 4.1.1.65
   proton + Phosphatidylserine (12-methyl-tetradecanoyl, anteiso-C15) -> Carbon dioxide + Phosphatidylethanolamine (12-methyl-tetradecanoyl, anteiso-C15)  (cytosol)
   Genes: BE91_RS01905
   MetaNetX MNXR28693

97. anteisoheptadecanoyl-glycerol-3-phosphate O-acyltransferase, EC 2.3.1.15
   fa12coa,Anteiso-C17:0 CoA Anteisoheptadecanoyl-CoA + Glycerol 3-phosphate -> 1-anteisoheptadecanoyl-sn-glycerol 3-phosphate (14-methyl-hexadecanoyl, anteiso-C17) + Coenzyme A  (cytosol)
   Genes: (BE91_RS02500 or WP_001272796.1) or (BE91_RS18420 and BE91_RS07520)
   MetaNetX MNXR28663

98. anteisoheptadecanoyl-1-acylglycerol-3-phosphate O-acyltransferase, EC 2.3.1.51
   1-anteisoheptadecanoyl-sn-glycerol 3-phosphate (14-methyl-hexadecanoyl, anteiso-C17) + fa12coa,Anteiso-C17:0 CoA Anteisoheptadecanoyl-CoA -> Coenzyme A + 1,2-dianteisoheptadecanoyl-sn-glycerol 3-phosphate (14-methyl-hexadecanoyl, anteiso-C17)  (cytosol)
   Genes: BE91_RS07690 or WP_000965712.1
   MetaNetX MNXR28671

99. anteisoheptadecanoyl-phosphatidate cytidylyltransferase, EC 2.7.7.41
   CTP + proton + 1,2-dianteisoheptadecanoyl-sn-glycerol 3-phosphate (14-methyl-hexadecanoyl, anteiso-C17) -> CDP-1,2-dianteisoheptadecanoylglycerol (14-methyl-hexadecanoyl, anteiso-C17) + Diphosphate  (cytosol)
   Genes: WP_000922446.1 or BE91_RS23485 or BE91_RS16320
   MetaNetX MNXR80502

100. anteisoheptadecanoyl-CDPdiacylglycerolsn-glycerol-3-phosphate 3-phosphatidyltransferase, EC 2.7.8.5
   CDP-1,2-dianteisoheptadecanoylglycerol (14-methyl-hexadecanoyl, anteiso-C17) + Glycerol 3-phosphate -> CMP + proton + Phosphatidylglycerophosphate (14-methyl-hexadecanoyl, anteiso-C17)  (cytosol)
   Genes: WP_001160187.1 or BE91_RS13685 or BE91_RS16325
   MetaNetX MNXR28717

101. anteisoheptadecanoyl-Phosphatidylglycerophosphate phosphohydrolase, EC 3.1.3.27
   Water + Phosphatidylglycerophosphate (14-methyl-hexadecanoyl, anteiso-C17) -> Phosphatidylglycerol (14-methyl-hexadecanoyl, anteiso-C17) + hydrogenphosphate  (cytosol)
   Genes: (BE91_RS22575 or WP_000154044.1) or (BE91_RS17105 or WP_001256538.1)
   MetaNetX MNXR28723

102. anteisoheptadecanoyl-CDPdiacylglycerol-serine O-phosphatidyltransferase, EC 2.7.8.8
   CDP-1,2-dianteisoheptadecanoylglycerol (14-methyl-hexadecanoyl, anteiso-C17) + L-serine -> CMP + proton + Phosphatidylserine (14-methyl-hexadecanoyl, anteiso-C17)  (cytosol)
   Genes: BE91_RS10585
   MetaNetX MNXR28684

103. anteisoheptadecanoyl-phosphatidylserine decarboxylase, EC 4.1.1.65
   proton + Phosphatidylserine (14-methyl-hexadecanoyl, anteiso-C17) -> Carbon dioxide + Phosphatidylethanolamine (14-methyl-hexadecanoyl, anteiso-C17)  (cytosol)
   Genes: BE91_RS01905
   MetaNetX MNXR28690

Subsystem: Glycerophospholipid metabolism